One subsystem of AGORA2 Streptococcus agalactiae GB00300, a genome-scale metabolic model of Streptococcus agalactiae GB00300, version 2.01: 61 reactions and 36 genes.

- CMP + 2 H+ + Plasmenylethanolamine ⇌ 1-Alkenyl-2-acylglycerol + CDP-ethanolamine(1-) in the cytosol. R07384, encoded by WP_000480024.1 or SAG0324_RS119535.
- N-Acetyl-beta-D-mannosaminyl-1,4-N-acetyl-D- glucosaminyldiphosphoundecaprenol + 45 CDPglycerol ⇌ 45 CMP + 45 H+ + Prenol-45n teichoic acid in the cytosol. CDP-glycerol polyglycerophosphate glycerophosphotransferase, no gene assigned.
- 45 D-alanine + 45 ATP + Prenol-45n teichoic acid → 45 AMP + 45 H2O + 45 Diphosphate + Prenol-45n teichoic acid-alanine substituted in the cytosol. D-alanine-polyphosphoribitol ligase, encoded by SAG0324_RS121080 and (dltC or SAG0324_RS121075) and SAG0324_RS121085 and SAG0324_RS121070.
- Peptidoglycan polymer (n-1 subunits) + Prenol-45n teichoic acid-alanine substituted ⇌ glycerol teichoic acid (n=45), linked, D-ala substituted + Undecaprenyl phosphate in the cytosol. Teichoic acid D-alanine substituted export, no gene assigned.
- UDP-N-acetyl-alpha-D-glucosamine(2-) + Undecaprenyl phosphate → UMP + Undecaprenyl diphospho N-acetyl-glucosamine in the cytosol. UDP-N-acetylglucosamine:undecaprenylphosphate N-acetylglucosamine -1-phosphate transferase (EC 2.7.8.33), encoded by SAG0324_RS115235.
- H2O + 30 UDP-N-acetyl-D-galactosamine(2-) + 30 UDPglucose ⇌ minor teichoic acid (acetylgalactosamine glucose phosphate, n=30) + 30 UDP + 30 UMP in the cytosol. Minor teichoic acid synthesis (n=30), no gene assigned.
- UDP-N-acetylmuramoyl-L-alanyl-gamma-D-glutamyl-L-lysyl-D-alanyl-D-alanine + Undecaprenyl phosphate → Undecaprenyl-diphospho-N-acetylmuramoyl-L-alanyl-gamma-D-glutamyl-L-lysyl-D-alanyl-D-alanine + UMP in the cytosol. phospho-N-acetylmuramoyl-pentapeptide-transferase (gamma-glutamate) (EC 2.7.8.13), encoded by WP_000480024.1 or SAG0324_RS119535.
- Undecaprenyl-diphospho-N-acetylmuramoyl-L-alanyl-gamma-D-glutamyl-L-lysyl-D-alanyl-D-alanine + UDP-N-acetyl-alpha-D-glucosamine(2-) → H+ + Undecaprenyl-diphospho-N-acetylmuramoyl-(N-acetylglucosamine)-L-alanyl-gamma-D-glutamyl-L-lysyl-D-alanyl-D-alanine + UDP in the cytosol. UDP-N-acetylglucosamine-N-acetylmuramyl-(pentapeptide)pyrophosphoryl-undecaprenol N-acetylglucosamine transferase (EC 2.4.1.227), encoded by SAG0324_RS114100 or QOR44_RS02635.
- ATP + Ammonium + Undecaprenyl-diphospho-N-acetylmuramoyl-(N-acetylglucosamine)-L-alanyl-gamma-D-glutamyl-L-lysyl-D-alanyl-D-alanine → ADP + H+ + phosphate + Undecaprenyl-diphospho-N-acetylmuramoyl-(N-acetylglucosamine)-L-alanyl-D-isoglutaminyl-L-lysyl-D-alanyl-D-alanine in the cytosol. glutamine synthetase (uaaGgla) (EC 6.3.1.2), encoded by SAG0324_RS120950.
- Undecaprenyl phosphate + UDP-N-acetylmuramoyl-L-alanyl-D-glutamyl-meso-2,6-diaminopimeloyl-D-alanyl-D-alanine → Undecaprenyl-diphospho-N-acetylmuramoyl-L-alanyl-D-glutamyl-meso-2,6-diaminopimeloyl-D-alanyl-D-alanine + UMP in the cytosol. phospho-N-acetylmuramoyl-pentapeptide-transferase (meso-2,6-diaminopimelate) (EC 2.7.8.13), encoded by WP_000480024.1 or SAG0324_RS119535.
- UDP-N-acetyl-alpha-D-glucosamine(2-) + Undecaprenyl-diphospho-N-acetylmuramoyl-L-alanyl-D-glutamyl-meso-2,6-diaminopimeloyl-D-alanyl-D-alanine → H+ + Undecaprenyl-diphospho-N-acetylmuramoyl-(N-acetylglucosamine)-L-ala-D-glu-meso-2,6-diaminopimeloyl-D-ala-D-ala + UDP in the cytosol. UDP-N-acetylglucosamine-N-acetylmuramyl-(pentapeptide)pyrophosphoryl-undecaprenol N-acetylglucosamine transferase (EC 2.4.1.227), encoded by QOR44_RS02635 or SAG0324_RS114100.
- ATP + Ammonium + Undecaprenyl-diphospho-N-acetylmuramoyl-(N-acetylglucosamine)-L-ala-D-glu-meso-2,6-diaminopimeloyl-D-ala-D-ala → ADP + H+ + phosphate + Undecaprenyl-diphospho-N-acetylmuramoyl-(N-acetylglucosamine)-L-alanyl-D-glutaminyl-meso-2,6-diaminopimeloyl-D-alanyl-D-alanine in the cytosol. glutamine synthetase (uaagmda) (EC 6.3.1.2), encoded by SAG0324_RS120950.
- Peptidoglycan polymer (n-1 subunits) + H+ + Undecaprenyl-diphospho-N-acetylmuramoyl-(N-acetylglucosamine)-L-ala-D-glu-meso-2,6-diaminopimeloyl-D-ala-D-ala → Peptidoglycan polymer (n subunits) + CO2 + Undecaprenyl diphosphate in the cytosol. Peptidoglycan subunit synthesis, encoded by SAG0324_RS119585 or SAG0324_RS114820 or SAG0324_RS121955.
- H2O + Undecaprenyl diphosphate → H+ + phosphate + Undecaprenyl phosphate in the cytosol. undecaprenyl-diphosphatase (EC 3.6.1.27), encoded by WP_000905325.1 or SAG0324_RS115245.
- Peptidoglycan polymer (n-1 subunits) + Prenol-45n teichoic acid-glucose substituted ⇌ glycerol teichoic acid (n=45), linked, glucose substituted + Undecaprenyl phosphate in the cytosol. Teichoic acid glucose substituted export, no gene assigned.
- Peptidoglycan polymer (n-1 subunits) + Prenol-45n teichoic acid ⇌ glycerol teichoic acid (n=45), linked, unsubstituted + Undecaprenyl phosphate in the cytosol. Teichoic acid unsubstituted export, no gene assigned.
- Prenol-45n teichoic acid + 45 UDPglucose ⇌ 45 H+ + Prenol-45n teichoic acid-glucose substituted + 45 UDP in the cytosol. Polyglycerol-phosphate alpha-glucosyltransferase, no gene assigned.
- Ethanolamine → Acetaldehyde + Ammonium in the cytosol. Ethanolamine ammonia-lyase (EC 4.3.1.7), encoded by WP_000572890.1 or SAG0324_RS115585.
- Acetyl-CoA + D-Glucosamine 1-phosphate → N-Acetyl-D-glucosamine 1-phosphate + CoA + H+ in the cytosol. glucosamine-1-phosphate N-acetyltransferase (EC 2.3.1.157), encoded by 1154915.3.529_5_4.peg.
- ATP + Ammonium + Undecaprenyl-diphospho-N-acetylmuramoyl-(N-acetylglucosamine)-L-alanyl-D-glutamyl-L-lysyl-D-alanyl-D-alanine → ADP + H+ + phosphate + Undecaprenyl-diphospho-N-acetylmuramoyl-(N-acetylglucosamine)-L-alanyl-D-glutaminyl-L-lysyl-D-alanyl-D-alanine in the cytosol. glutamine synthetase (uaaAgld) (EC 6.3.1.2), encoded by SAG0324_RS120950.
- Glycerol 3-phosphate + fa6coa,Iso-C16:0 CoA Isohexadecanoyl-CoA ⇌ 1-hexadecanoyl-sn-glycerol 3-phosphate + CoA in the cytosol. Hexadecanoyl(palmitoyl)-glycerol-3-phosphate O-acyltransferase, encoded by WP_001904545.1 or (SAG0324_RS116615 and SAG0324_RS115460).
- 1,2-Diisoheptadecanoyl-sn-glycerol + UDPglucose ⇌ H+ + Monoglucosyl-1,2 diisoheptadecanoylglycerol + UDP in the cytosol. isoheptadecanoyl-UDP-glucosyltransferase (monoglucosyl), no gene assigned.
- Monoglucosyl-1,2 diisoheptadecanoylglycerol + UDPglucose ⇌ Diglucosyl-1,2 diisoheptadecanoylglycerol + H+ + UDP in the cytosol. isoheptadecanoyl-UDP-glucosyltransferase (diglucosyl), no gene assigned.
- 24 CDPglycerol + Diglucosyl-1,2 diisoheptadecanoylglycerol ⇌ 24 CMP + 24 H+ + Isoheptadecanoyllipoteichoic acid (n=24), linked, unsubstituted in the cytosol. isoheptadecanoyl-lipoteichoic acid synthesis (n=24), linked, unsubstituted (EC 2.7.8.12), no gene assigned.
- Isoheptadecanoyllipoteichoic acid (n=24), linked, unsubstituted + 24 UDPglucose ⇌ 24 H+ + Isoheptadecanoyllipoteichoic acid (n=24), linked, glucose substituted + 24 UDP in the cytosol. Isoheptadecanoyl-lipoteichoic acid synthesis n=24 linked glucose substituted, no gene assigned.
- 24 D-alanine + 24 ATP + Isoheptadecanoyllipoteichoic acid (n=24), linked, unsubstituted → 24 AMP + 24 H2O + Isoheptadecanoyllipoteichoic acid (n=24), linked, D-alanine substituted + 24 Diphosphate in the cytosol. Isoheptadecanoyl-lipoteichoic acid synthesis n=24 unlinked D-alanine substituted, encoded by SAG0324_RS121070.
- Isoheptadecanoyllipoteichoic acid (n=24), linked, unsubstituted + 24 UDP-N-acetyl-alpha-D-glucosamine(2-) ⇌ 24 H+ + Isoheptadecanoyllipoteichoic acid (n=24), linked, N-acetyl-D-glucosamine + 24 UDP in the cytosol. isoheptadecanoyl-lipoteichoic acid synthesis (n=24), linked, N-acetylglucosamine substituted (EC 2.7.8.-), encoded by SAG0324_RS115235.
- D-Glucosamine 1-phosphate ⇌ D-Glucosamine 6-phosphate in the cytosol. phosphoglucosamine mutase (EC 5.4.2.10), encoded by 1154915.3.712_3.peg.
- Glycerol 3-phosphate + Stearoyl-CoA (n-C18:0CoA) → 1-octadecanoyl-sn-glycerol 3-phosphate + CoA in the cytosol. Stearoyl-glycerol-3-phosphate O-acyltransferase, encoded by WP_001904545.1 or (SAG0324_RS116615 and SAG0324_RS115460).
- 1,2-Diacyl-sn-glycerol (dioctadecanoyl, n-C18:0) + UDPglucose → H+ + Monoglucosyl-1,2 distearoylglycerol + UDP in the cytosol. Stearoyl-UDP-glucosyltransferase monoglucosyl, no gene assigned.
- Monoglucosyl-1,2 distearoylglycerol + UDPglucose → Diglucosyl-1,2 distearoylglycerol + H+ + UDP in the cytosol. Stearoyl-UDP-glucosyltransferase diglucosyl, no gene assigned.
- 24 CDPglycerol + Diglucosyl-1,2 distearoylglycerol ⇌ 24 CMP + 24 H+ + Stearoyllipoteichoic acid (n=24), linked, unsubstituted in the cytosol. stearoyl-lipoteichoic acid synthesis (n=24), linked, unsubstituted (EC 2.7.8.12), no gene assigned.
- Stearoyllipoteichoic acid (n=24), linked, unsubstituted + 24 UDPglucose ⇌ 24 H+ + Stearoyllipoteichoic acid (n=24), linked, glucose substituted + 24 UDP in the cytosol. Stearoyl-lipoteichoic acsd synthesis n=24 linked glucose substituted, no gene assigned.
- 24 D-alanine + 24 ATP + Stearoyllipoteichoic acid (n=24), linked, unsubstituted → 24 AMP + 24 H2O + 24 Diphosphate + Stearoyllipoteichoic acid (n=24), linked, D-alanine substituted in the cytosol. Stearoyl-lipoteichoic acid synthesis n=24 unlinked D-alanine substituted, encoded by SAG0324_RS121070.
- Stearoyllipoteichoic acid (n=24), linked, unsubstituted + 24 UDP-N-acetyl-alpha-D-glucosamine(2-) ⇌ 24 H+ + Stearoyllipoteichoic acid (n=24), linked, N-acetyl-D-glucosamine + 24 UDP in the cytosol. stearoyl-lipoteichoic acid synthesis (n=24), linked, N-acetylglucosamine substituted (EC 2.7.8.-), encoded by SAG0324_RS115235.
- Glycerol 3-phosphate + Tetradecanoyl-CoA (n-C14:0CoA) ⇌ 1-tetradecanoyl-sn-glycerol 3-phosphate + CoA in the cytosol. Tetradecanoyl-CoA(myristoyl)-glycerol-3-phosphate O-acyltransferase, encoded by WP_001904545.1 or (SAG0324_RS115460 and SAG0324_RS116615).
- dTDP-4-dehydro-6-deoxy-alpha-D-glucose(2-) → dTDP-4-dehydro-6-deoxy-L-mannose(2-) in the cytosol. DTDP-4-Dehydrorhamnose 3, 5-Epimerase (EC 5.1.3.13), encoded by SAG0324_RS117495 or WP_000139160.1.
- 24 CDPglycerol + Diglucosyl-1,2 dianteisoheptadecanoylglycerol ⇌ Anteisoheptadecanoyllipoteichoic acid (n=24), linked, unsubstituted + 24 CMP + 24 H+ in the cytosol. anteisoheptadecanoyl-lipoteichoic acid synthesis (n=24), linked, unsubstituted (EC 2.7.8.12), no gene assigned.
- Anteisoheptadecanoyllipoteichoic acid (n=24), linked, unsubstituted + 24 UDPglucose ⇌ Anteisoheptadecanoyllipoteichoic acid (n=24), linked, glucose substituted + 24 H+ + 24 UDP in the cytosol. Anteisoheptadecanoyl-lipoteichoic acid synthesis n=24 linked glucose substituted, no gene assigned.
- Anteisoheptadecanoyllipoteichoic acid (n=24), linked, unsubstituted + 24 D-alanine + 24 ATP → Anteisoheptadecanoyllipoteichoic acid (n=24), linked, D-alanine substituted + 24 AMP + 24 H2O + 24 Diphosphate in the cytosol. Anteisoheptadecanoyl-lipoteichoic acid synthesis n=24 unlinked D-alanine substituted, encoded by SAG0324_RS121070.
- Anteisoheptadecanoyllipoteichoic acid (n=24), linked, unsubstituted + 24 UDP-N-acetyl-alpha-D-glucosamine(2-) ⇌ Anteisoheptadecanoyllipoteichoic acid (n=24), linked, N-acetyl-D-glucosamine + 24 H+ + 24 UDP in the cytosol. anteisoheptadecanoyl-lipoteichoic acid synthesis (n=24), linked, N-acetylglucosamine substituted (EC 2.7.8.-), encoded by SAG0324_RS115235.
- 24 D-alanine + 24 ATP + Myristoyllipoteichoic acid (n=24), linked, unsubstituted → 24 AMP + 24 H2O + Myristoyllipoteichoic acid (n=24), linked, D-alanine substituted + 24 Diphosphate in the cytosol. Myristoyl-lipoteichoic acid synthesis n=24 unlinked D-alanine substituted, encoded by SAG0324_RS121070.
- 24 D-alanine + 24 ATP + Palmitoyllipoteichoic acid (n=24), linked, unsubstituted → 24 AMP + 24 H2O + Palmitoyllipoteichoic acid (n=24), linked, D-alanine substituted + 24 Diphosphate in the cytosol. Palmitoyl-lipoteichoic acid synthesis n=24 unlinked D-alanine substituted, encoded by SAG0324_RS121070.
- Anteisopentadecanoyllipoteichoic acid (n=24), linked, unsubstituted + 24 D-alanine + 24 ATP → Anteisopentadecanoyllipoteichoic acid (n=24), linked, D-alanine substituted + 24 AMP + 24 H2O + 24 Diphosphate in the cytosol. Anteisopentadecanoyl-lipoteichoic acid synthesis n=24 unlinked D-alanine substituted, encoded by SAG0324_RS121070.
- 24 D-alanine + 24 ATP + Isotetradecanoyllipoteichoic acid (n=24), linked, unsubstituted → 24 AMP + 24 H2O + Isotetradecanoyllipoteichoic acid (n=24), linked, D-alanine substituted + 24 Diphosphate in the cytosol. Isotetradecanoyl-lipoteichoic acid synthesis n=24 unlinked D-alanine substituted, encoded by SAG0324_RS121070.
- 24 D-alanine + 24 ATP + Isopentadecanoyllipoteichoic acid (n=24), linked, unsubstituted → 24 AMP + 24 H2O + Isopentadecanoyllipoteichoic acid (n=24), linked, D-alanine substituted + 24 Diphosphate in the cytosol. Isopentadecanoyl-lipoteichoic acid synthesis n=24 unlinked D-alanine substituted, encoded by SAG0324_RS121070.
- 24 D-alanine + 24 ATP + Isohexadecanoyllipoteichoic acid (n=24), linked, unsubstituted → 24 AMP + 24 H2O + Isohexadecanoyllipoteichoic acid (n=24), linked, D-alanine substituted + 24 Diphosphate in the cytosol. Isohexadecanoyl-lipoteichoic acid synthesis n=24 unlinked D-alanine substituted, encoded by SAG0324_RS121070.
- Myristoyllipoteichoic acid (n=24), linked, unsubstituted + 24 UDP-N-acetyl-alpha-D-glucosamine(2-) ⇌ 24 H+ + Myristoyllipoteichoic acid (n=24), linked, N-acetyl-D-glucosamine + 24 UDP in the cytosol. myristoyl-lipoteichoic acid synthesis (n=24), linked, N-acetylglucosamine substituted (EC 2.7.8.-), encoded by SAG0324_RS115235.
- Palmitoyllipoteichoic acid (n=24), linked, unsubstituted + 24 UDP-N-acetyl-alpha-D-glucosamine(2-) ⇌ 24 H+ + Palmitoyllipoteichoic acid (n=24), linked, N-acetyl-D-glucosamine + 24 UDP in the cytosol. palmitoyl-lipoteichoic acid synthesis (n=24), linked, N-acetylglucosamine substituted (EC 2.7.8.-), encoded by SAG0324_RS115235.
- Anteisopentadecanoyllipoteichoic acid (n=24), linked, unsubstituted + 24 UDP-N-acetyl-alpha-D-glucosamine(2-) ⇌ Anteisopentadecanoyllipoteichoic acid (n=24), linked, N-acetyl-D-glucosamine + 24 H+ + 24 UDP in the cytosol. anteisopentadecanoyl-lipoteichoic acid synthesis (n=24), linked, N-acetylglucosamine substituted (EC 2.7.8.-), encoded by SAG0324_RS115235.
- Isotetradecanoyllipoteichoic acid (n=24), linked, unsubstituted + 24 UDP-N-acetyl-alpha-D-glucosamine(2-) ⇌ 24 H+ + Isotetradecanoyllipoteichoic acid (n=24), linked, N-acetyl-D-glucosamine + 24 UDP in the cytosol. isotetradecanoyl-lipoteichoic acid synthesis (n=24), linked, N-acetylglucosamine substituted (EC 2.7.8.-), encoded by SAG0324_RS115235.
- Isopentadecanoyllipoteichoic acid (n=24), linked, unsubstituted + 24 UDP-N-acetyl-alpha-D-glucosamine(2-) ⇌ 24 H+ + Isopentadecanoyllipoteichoic acid (n=24), linked, N-acetyl-D-glucosamine + 24 UDP in the cytosol. isopentadecanoyl-lipoteichoic acid synthesis (n=24), linked, N-acetylglucosamine substituted (EC 2.7.8.-), encoded by SAG0324_RS115235.
- Isohexadecanoyllipoteichoic acid (n=24), linked, unsubstituted + 24 UDP-N-acetyl-alpha-D-glucosamine(2-) ⇌ 24 H+ + Isohexadecanoyllipoteichoic acid (n=24), linked, N-acetyl-D-glucosamine + 24 UDP in the cytosol. isohexadecanoyl-lipoteichoic acid synthesis (n=24), linked, N-acetylglucosamine substituted (EC 2.7.8.-), encoded by SAG0324_RS115235.
- H+ + NADPH + UDP-N-acetyl-3-O-(1-carboxyvinyl)-D-glucosamine → NADP+ + UDP-N-acetylmuramate in the cytosol. UDP-N-acetylenolpyruvoylglucosamine reductase (EC 1.1.1.158), encoded by WP_000598028.1 or SAG0324_RS116785.
- L-alanine + ATP + UDP-N-acetylmuramate → ADP + H+ + phosphate + UDP-N-acetylmuramoyl-L-alanine in the cytosol. UDP-N-acetylmuramoyl-L-alanine synthetase (EC 6.3.2.8), encoded by SAG0324_RS120205.
- ATP + D-Glutamate + UDP-N-acetylmuramoyl-L-alanine → ADP + H+ + phosphate + UDP-N-acetylmuramoyl-L-alanyl-D-glutamate in the cytosol. UDP-N-acetylmuramoyl-L-alanyl-D-glutamate synthetase (EC 6.3.2.9), encoded by WP_000849676.1 or SAG0324_RS114095.
- ATP + L-lysine + UDP-N-acetylmuramoyl-L-alanyl-D-glutamate ⇌ ADP + H+ + phosphate + UDP-N-acetylmuramoyl-L-alanyl-alpha-D-glutamyl-L-lysine in the cytosol. UDP-N-acetylmuramoyl-L-alanyl-D-glutamate:L-lysine ligase, encoded by WP_000412411.1 or SAG0324_RS119075.
- meso-2,6-Diaminoheptanedioate + ATP + UDP-N-acetylmuramoyl-L-alanyl-D-glutamate → ADP + H+ + phosphate + UDP-N-acetylmuramoyl-L-alanyl-D-gamma-glutamyl-meso-2,6-diaminopimelate in the cytosol. UDP-N-acetylmuramoyl-L-alanyl-D-glutamyl-meso-2,6-diaminopimelate synthetase (EC 6.3.2.13), encoded by WP_000628278.1.
- D-Alanyl-D-alanine + ATP + UDP-N-acetylmuramoyl-L-alanyl-D-gamma-glutamyl-meso-2,6-diaminopimelate → ADP + H+ + phosphate + UDP-N-acetylmuramoyl-L-alanyl-D-glutamyl-meso-2,6-diaminopimeloyl-D-alanyl-D-alanine in the cytosol. UDP-N-acetylmuramoyl-L-alanyl-D-glutamyl-meso-2,6-diaminopimeloyl-D-alanyl-D-alanine synthetase (EC 6.3.2.15), no gene assigned.
- Farnesyl diphosphate + 8 Isopentenyl diphosphate → 8 Diphosphate + Undecaprenyl diphosphate in the cytosol. Undecaprenyl diphosphate synthase (EC 2.5.1.31), encoded by SAG0324_RS121430.
- 2-Octaprenyl-6-methoxy-1,4-benzoquinone + S-Adenosyl-L-methionine → 2-Octaprenyl-3-methyl-6-methoxy-1,4-benzoquinone + S-Adenosyl-L-homocysteine + H+ in the cytosol. URFGTT (EC 2.1.1.-), encoded by 1154915.3.1347_13.peg or 1154915.3.1349_13.peg.

Subsystem: Cell wall biosynthesis